Biotin metabolism in Paludibacter propionicigenes (strain DSM 17365 / JCM 13257 / WB4)
Subsystem of Path2Models BMID000000140296, a genome-scale metabolic model of Paludibacter propionicigenes (strain DSM 17365 / JCM 13257 / WB4). It holds 8 reactions and 4 genes.
The model assigns no subsystems; reactions are grouped by the KEGG pathway of their KEGG reaction, so a group may be only a fragment of its pathway. Arrows are two-way because the pipeline did not curate directions.

1. Biotinyl-5'-AMP:apo-[carboxylase] ligase (AMP-forming) (MNXR48741_i), EC 6.3.4.10, 6.3.4.11, 6.3.4.15, 6.3.4.9
   H(+) + AMP + Holo-[carboxylase] ⇌ biotinyl-5'-AMP + Apo-[carboxylase]  (intracellular)
   Genes: Palpr_1666
   KEGG R05145

2. biotin:CoA ligase (AMP-forming) (MNXR934_i), EC 6.2.1.11, 6.3.4.10, 6.3.4.11, 6.3.4.15, 6.3.4.9
   H(+) + ATP + biotin ⇌ diphosphate(3-) + biotinyl-5'-AMP  (intracellular)
   Genes: Palpr_1666
   KEGG R01074

3. 3-hydroxyglutaryl-[acp]-methyl-ester:NADP+ oxidoreductase (MNXR61368_i), EC 1.1.1.100
   H(+) + NADPH + 3-Ketoglutaryl-[acp] methyl ester ⇌ NADP(+) + 3-Hydroxyglutaryl-[acp] methyl ester  (intracellular)
   Genes: Palpr_0380
   KEGG R10116

4. glutaryl-[acp]-methyl-ester:NADP+ oxidoreductase (MNXR61370_i), EC 1.3.1.10
   H(+) + NADPH + Enoylglutaryl-[acp] methyl ester ⇌ NADP(+) + Glutaryl-[acp] methyl ester  (intracellular)
   Genes: Palpr_1739
   KEGG R10118

5. glutaryl-[acp]-methyl-ester:malonyl-[acyl-carrier protein] C-acyltransferase (decarboxylating) (MNXR61371_i), EC 2.3.1.179, 2.3.1.41
   CO(2) + holo-[acyl-carrier protein] + 3-Ketopimeloyl-[acp] methyl ester ⇌ carboxyacetyl-[acyl-carrier protein] + Glutaryl-[acp] methyl ester  (intracellular)
   Genes: Palpr_2155
   KEGG R10119

6. malonyl-[acyl-carrier protein]-methyl-ester:malonyl-[acyl-carrier protein] C-acyltransferase (MNXR61367_i), EC 2.3.1.179, 2.3.1.41
   CO(2) + holo-[acyl-carrier protein] + 3-Ketoglutaryl-[acp] methyl ester ⇌ carboxyacetyl-[acyl-carrier protein] + Malonyl-[acp] methyl ester  (intracellular)
   Genes: Palpr_2155
   KEGG R10115

7. 3-hydroxypimeloyl-[acp]-methyl-ester:NADP+ oxidoreductase (MNXR61372_i), EC 1.1.1.100
   H(+) + NADPH + 3-Ketopimeloyl-[acp] methyl ester ⇌ NADP(+) + 3-Hydroxypimeloyl-[acp] methyl ester  (intracellular)
   Genes: Palpr_0380
   KEGG R10120

8. pimelyl-[acyl-carrier protein]-methyl-ester:NADP+ oxidoreductase (MNXR61374_i), EC 1.3.1.10
   H(+) + NADPH + Enoylpimeloyl-[acp] methyl ester ⇌ Pimelyl-[acyl-carrier protein] methyl ester + NADP(+)  (intracellular)
   Genes: Palpr_1739
   KEGG R10122

Genes: Palpr_1666, Palpr_0380, Palpr_1739, Palpr_2155